1852362.3 (emmamglass/ProbioticsAndWomensHealth): Alanine, aspartate and glutamate metabolism
Organism: Bacteroides ihuae
20 reactions and 32 genes.
The model file names no subsystems; reactions are grouped by the subsystem or pathway that their identifiers have in BiGG, VMH, KEGG or MetaCyc, so a group may be only a fragment of its pathway.
The model names genes by KEGG entries, such as bfr:BF1475. These are probably homologs, not this organism's own genes.

1. L-Alanine:NAD+ oxidoreductase (deaminating), EC 1.4.1.1
   H2O + NAD + L-Alanine ⇌ NADH + NH3 + Pyruvate + H+  (cytosol)
   Genes: bfr:BF1475

2. 2-Oxosuccinamate amidohydrolase, EC 3.5.1.-, 3.5.1.3
   2-Oxosuccinamate + H2O ⇌ NH3 + Oxaloacetate  (cytosol)
   Genes: bun:Bun01g_21430

3. 2-oxoglutarate-glutamate aminotransferase, EC 2.6.1.1
   2-Oxoglutarate + L-Aspartate ⇌ L-Glutamate + Oxaloacetate  (cytosol)
   Genes: bfr:BF0595 or tta:Theth_1270 or bcae:A4V03_11410

4. Glutamate Dehydrogenase 2, EC 1.4.1.3, 1.4.1.4
   H2O + NADP + L-Glutamate ⇌ NADPH + NH3 + 2-Oxoglutarate + H+  (cytosol)
   Genes: bcae:A4V03_13125 or boa:Bovatus_01196 or dys:G7050_01720 or bfs:BF9343_0887 or bfs:BF9343_3347 or mbj:KQ51_01037 or boa:Bovatus_01195

5. 2-Oxoglutaramate amidohydrolase, EC 3.5.1.-, 3.5.1.111, 3.5.1.3
   2-Oxoglutaramate + H2O ⇌ NH3 + 2-Oxoglutarate  (cytosol)
   Genes: bun:Bun01g_21430

6. GOGAT, EC 1.4.1.13
   NADP + 2 L-Glutamate ⇌ NADPH + 2-Oxoglutarate + L-Glutamine + H+  (cytosol)
   Genes: boa:Bovatus_01196 or dys:G7050_01720 or bfs:BF9343_0887 or boa:Bovatus_01195

7. GLUN, EC 3.5.1.2, 3.5.1.38, 6.3.5.4
   H2O + L-Glutamine → NH3 + L-Glutamate  (cytosol)
   Genes: bth:BT_0557 or bsa:Bacsa_3558 or ome:OLMES_3134 or dun:FDZ78_02065 or haxi:HAALTHF_04080n

8. (S)-1-Pyrroline-5-Carboxylate:Nadp+ Oxidoreductase, EC 1.5.1.12
   1-Pyrroline-5-carboxylate + 2 H2O + NADP ⇌ NADPH + L-Glutamate + H+  (cytosol)
   Genes: bdh:GV66_18755

9. 1-Pyrroline-5-Carboxylate Dehydrogenase, EC 1.5.1.12
   2 H2O + NAD + 1-Pyrroline-5-carboxylate ⇌ NADH + L-Glutamate + H+  (cytosol)
   Genes: bdh:GV66_18755

10. Glutamate-Ammonia Ligase, EC 6.3.1.2
   ATP + NH3 + L-Glutamate → ADP + Phosphate + L-Glutamine + H+  (cytosol)
   Genes: boa:Bovatus_01205

11. AS, EC 6.3.5.4
   H2O + ATP + L-Aspartate + L-Glutamine → L-Asparagine + PPi + AMP + L-Glutamate + 2 H+  (cytosol)
   Genes: bth:BT_0551 or run:DR864_23655 or spik:EXU85_28930

12. Glucosamine--Fructose-6-Phosphate Aminotransferase (Isomerizing), EC 2.6.1.16
   L-Glutamine + D-fructose-6-phosphate ⇌ L-Glutamate + D-Glucosamine phosphate  (cytosol)
   Genes: bth:BT_0554

13. ASNN, EC 3.5.1.1, 3.5.1.38
   H2O + L-Asparagine → NH3 + L-Aspartate  (cytosol)
   Genes: boa:Bovatus_02381 or bfg:BF638R_2686

14. L-Aspartate ammonia-lyase, EC 3.5.1.38, 4.3.1.1
   L-Aspartate ⇌ NH3 + Fumarate  (cytosol)
   Genes: nev:NTE_00759

15. 2-(Nomega-L-arginino)succinate arginine-lyase (fumarate-forming), EC 4.3.2.1
   L-Argininosuccinate ⇌ L-Arginine + Fumarate  (cytosol)
   Genes: bun:Bun01g_03080

16. ARGSS, EC 6.3.4.5
   Citrulline + ATP + L-Aspartate → PPi + AMP + 2 H+ + L-Argininosuccinate  (cytosol)
   Genes: bbl:BLBBGE_313 or dys:G7050_15675

17. L-ASPARTATE-OXIDASE-RXN, EC 1.4.3.16, 1.4.3.2
   H2O + O2 + L-Aspartate → NH3 + H2O2 + Oxaloacetate  (cytosol)
   Genes: bfr:BF0022

18. L-Aspartate:ammonia ligase (AMP-forming), EC 6.3.1.1, 6.3.5.4
   ATP + NH3 + L-Aspartate → PPi + AMP + 2 H+ + L-Asparagine  (cytosol)
   Genes: bcac:CGC64_18670

19. Succinate-Semialdehyde Dehydrogenase (Nad(P)+), EC 1.2.1.16, 1.2.1.79
   4-Oxobutanoate + H2O + NADP ⇌ NADPH + Succinate + 2 H+  (cytosol)
   Genes: dys:G7050_14620

20. Succinate-semialdehyde dehydrogenase, EC 1.2.1.16, 1.2.1.24
   H2O + NAD + 4-Oxobutanoate ⇌ NADH + Succinate + 2 H+  (cytosol)
   Genes: dys:G7050_14620